One subsystem of NT5002 (franciscozorrilla/melanie_screen_GEMs), a genome-scale metabolic model of an organism or community that the file does not name: 5 reactions and 8 genes.
The model file names no subsystems; reactions are grouped by the subsystem or pathway that their identifiers have in BiGG, VMH, KEGG or MetaCyc, so a group may be only a fragment of its pathway.

1. Lacaldehyde reductase (R-propane-1,2-diol forming), EC 1.1.1.77
   H+ + D-Lactaldehyde + NADH <=> (R)-Propane-1,2-diol + NAD+  (cytosol)
   Genes: NZ_CP072255_1_3007

2. Methylglyoxal synthase, EC 4.2.3.3
   Dihydroxyacetone phosphate => Methylglyoxal + Phosphate  (cytosol)
   Genes: NZ_CP072255_1_1695 or NZ_CP072255_1_2733 or NZ_CP072255_1_425 (can also be spontaneous)

3. Aldose reductase (methylglyoxal), EC 1.1.1.-
   H+ + Methylglyoxal + NADPH => Acetol + NADP+  (cytosol)
   Genes: NZ_CP072255_1_2987

4. Lactoylglutathione lyase, EC 4.4.1.5
   Reduced glutathione + Methylglyoxal => (R)-S-Lactoylglutathione  (cytosol)
   Genes: NZ_CP072255_1_2205

5. Hydroxyacylglutathione hydrolase, EC 3.1.2.6
   H2O + (R)-S-Lactoylglutathione => Reduced glutathione + H+ + D-Lactate  (cytosol)
   Genes: NZ_CP072255_1_2110 or NZ_CP072255_1_999

Subsystem: Methylglyoxal Metabolism